Paracoccus_MinimalMedia_exchanges (Riemer1818/cattlelyst_models_2021): Pentose and glucuronate interconversions
Organism: Paracoccus denitrificans
11 reactions and 12 genes.
The model file names no subsystems; reactions are grouped by the subsystem or pathway that their identifiers have in BiGG, VMH, KEGG or MetaCyc, so a group may be only a fragment of its pathway.

1. Xylitol:NAD+ 2-oxidoreductase (D-xylulose-forming), EC 1.1.1.9
   NAD + Xylitol <=> NADH + H+ + D-Lyxulose  (cytosol_0)
   Genes: fig|266.10.peg.4937

2. ATP:D-xylulose 5-phosphotransferase, EC 2.7.1.17
   ATP + D-Lyxulose <=> ADP + H+ + D-Xylulose5-phosphate  (cytosol_0)
   Genes: fig|266.10.peg.4936

3. D xylose aldose ketose isomerase, EC 5.3.1.5
   Xylose <=> D-Lyxulose  (cytosol_0)
   Genes: fig|266.10.peg.1393

4. ATP:D-glucuronate 1-phosphotransferase, EC 2.7.1.43
   ATP + Glucuronate <=> ADP + H+ + 1-Phospho-alpha-D-glucuronate  (cytosol_0)
   Genes: fig|266.10.peg.4930 or fig|266.10.peg.937

5. L Arabinose aldose ketose isomerase, EC 5.3.1.4
   L-Arabinose <=> L-Ribulose  (cytosol_0)
   Genes: fig|266.10.peg.2120 or fig|266.10.peg.1797

6. UTP:alpha-D-glucose-1-phosphate uridylyltransferase, EC 2.7.7.9
   UTP + Glucose-1-phosphate <=> PPi + UDP-glucose  (cytosol_0)
   Genes: fig|266.10.peg.5076

7. L-ribulose-5-phosphate 3-epimerase, EC 5.-.-.-, 5.1.3.1, 5.1.3.22
   L-ribulose-5-phosphate <=> L-Xylulose 5-phosphate  (cytosol_0)
   Genes: fig|266.10.peg.2513

8. D-Mannonate:NAD+ 5-oxidoreductase, EC 1.1.1.57
   NAD + D-Mannonate <=> NADH + H+ + D-Fructuronate  (cytosol_0)
   Genes: fig|266.10.peg.687

9. D-mannonate hydro-lyase, EC 4.2.1.8
   D-Mannonate => H2O + 2-keto-3-deoxygluconate  (cytosol_0)
   Genes: fig|266.10.peg.686

10. Ribitol:NAD+ 2-oxidoreductase, EC 1.1.1.56
   NAD + Ribitol <=> NADH + H+ + D-Ribulose  (cytosol_0)
   Genes: fig|266.10.peg.4931 or fig|266.10.peg.4931

11. ATP:D-ribulose 5-phosphotransferase, EC 2.7.1.16, 2.7.1.47
   ATP + D-Ribulose <=> ADP + H+ + D-Ribulose5-phosphate  (cytosol_0)
   Genes: fig|266.10.peg.937 or fig|266.10.peg.4930